Lreu_ca_0531 (Lactobacillus_reuteri_MM41A_GEM): Murein Biosynthesis
Organism: Limosilactobacillus reuteri
3 reactions and 3 genes.
The model file names no subsystems; reactions are grouped by the subsystem or pathway that their identifiers have in BiGG, VMH, KEGG or MetaCyc, so a group may be only a fragment of its pathway.

reaction | equation | compartment | EC | gene rule | PMID
MPTG: Murein polymerizing transglycosylase | 2 Undecaprenyl-diphospho-N-acetylmuramoyl-(N-acetylglucosamine)-L-ala-D-glu-meso-2,6-diaminopimeloyl-D-ala-D-ala [cytosol] -> 2 H+ [cytosol] + Two linked disacharide pentapeptide murein units (uncrosslinked, middle of chain) [periplasm] + 2 Undecaprenyl diphosphate [cytosol] | several | - | G_MBLCLPDI_00669 | -
MLDCP2App: Murein L,D-carboxypeptidase (murein5p5p) (periplasm) | H2O + Two linked disacharide pentapeptide murein units (uncrosslinked, middle of chain) -> D-Alanyl-D-alanine + Two linked disacharide pentapeptide and tripeptide murein units (uncrosslinked, middle of chain) | periplasm | 3.4.17.13 | - | -
MDDCP5pp: Murein D,D-carboxypeptidase (murein5p3p) (periplasm) | H2O + Two linked disacharide pentapeptide and tripeptide murein units (uncrosslinked, middle of chain) -> D-Alanine + Two linked disacharide tetrapeptide and tripeptide murein units (uncrosslinked, middle of chain) | periplasm | 3.4.16.4 | G_MBLCLPDI_01699 or G_MBLCLPDI_02002 | -

Genes: G_MBLCLPDI_01699, G_MBLCLPDI_02002, G_MBLCLPDI_00669